Glutathione metabolism in Methanobacterium sp. (strain SWAN-1)
Subsystem of Path2Models BMID000000141460, a genome-scale metabolic model of Methanobacterium sp. (strain SWAN-1). It holds 2 reactions and 4 genes.
The model assigns no subsystems; reactions are grouped by the KEGG pathway of their KEGG reaction, so a group may be only a fragment of its pathway. Arrows are two-way because the pipeline did not curate directions.

- H(+) + glutathione + ADP + phosphate <=> glycine + ATP + L-gamma-glutamyl-L-cysteinate(1-) in the intracellular. gamma-L-glutamyl-L-cysteine:glycine ligase (ADP-forming) (EC 6.3.2.3), encoded by MetaCyc_GHW8_1138_MONOMER. KEGG R00497.
- H(+) + L-gamma-glutamyl-L-cysteinate(1-) + ADP + phosphate <=> ATP + L-cysteine zwitterion + L-glutamate in the intracellular. L-glutamate:L-cysteine gamma-ligase (ADP-forming) (EC 6.3.2.2), encoded by gshAB or gshA or MetaCyc_GHW8_1139_MONOMER. KEGG R00894.

Genes: gshAB, gshA, MetaCyc_GHW8_1139_MONOMER, MetaCyc_GHW8_1138_MONOMER